De Novo Triacylglycerol Biosynthesis TG(20:5(5Z,8Z,11Z,14Z,17Z)/20:5(5Z,8Z,11Z,14Z,17Z)/22:0) (SMP0068185, PW069195)

Organism: Mus musculus
Category: Metabolic

Summary:
A triglyceride (TG, triacylglycerol, TAG, or triacylglyceride) is an ester derived from glycerol and three fatty acids. Triglycerides are the main constituents of body fat in humans and other animals, as well as vegetable fat. They are also present in the blood to enable the bidirectional transference of adipose fat and blood glucose from the liver, and are a major component of human skin oils (Wikipedia). De novo biosynthesis of triglycerides is also known as the phosphatidic acid pathway, and it is mainly associated with the liver and adipose tissue. All membrane-localized enzymes are coloured dark green in the image. First, dihydroxyacetone phosphate (or glycerone phosphate) from glycolysis is used by the cytosolic enzyme glycerol-3-phosphate dehydrogenase [NAD(+)] to synthesize sn-glycerol 3-phosphate. Second, the mitochondrial outer membrane enzyme glycerol-3-phosphate acyltransferase esterifies an acyl-group to the sn-1 position of sn-glycerol 3-phosphate to form 1-acyl-sn-glycerol 3-phosphate (lysophosphatidic acid or LPA). The next three steps are localized to the endoplasmic reticulum membrane. The enzyme 1-acyl-sn-glycerol-3-phosphate acyltransferase converts LPA into phosphatidic acid (1,2-diacyl-sn-glycerol 3-phosphate) by esterifying an acyl-group to the sn-2 position of the glycerol backbone. Next, magnesium-dependent phosphatidate phosphatase catalyzes the conversion of phosphatidic acid into diacylglycerol. Last, the enzyme diacylglycerol O-acyltransferase synthesizes triacylglycerol from diacylglycerol and a fatty acyl-CoA.

Reactions and transport:
1. NADH + Dihydroxyacetone phosphate + Hydrogen Ion => NAD + Glycerol 3-phosphate; enzyme: Glycerol-3-phosphate dehydrogenase [NAD(+)], cytoplasmic (Gpd1)
2. Eicosapentaenoyl-CoA + Glycerol 3-phosphate => Coenzyme A + LPA(20:5(5Z,8Z,11Z,14Z,17Z)/0:0); enzyme: Glycerol-3-phosphate acyltransferase 1, mitochondrial (Gpam)
3. Transport: LPA(20:5(5Z,8Z,11Z,14Z,17Z)/0:0) [Mitochondrial Outer Membrane] => LPA(20:5(5Z,8Z,11Z,14Z,17Z)/0:0) [Endoplasmic Reticulum Membrane]
4. Eicosapentaenoyl-CoA + LPA(20:5(5Z,8Z,11Z,14Z,17Z)/0:0) => Coenzyme A + PA(20:5(5Z,8Z,11Z,14Z,17Z)/20:5(5Z,8Z,11Z,14Z,17Z)); enzyme: 1-acyl-sn-glycerol-3-phosphate acyltransferase beta (Agpat2)
5. Water + PA(20:5(5Z,8Z,11Z,14Z,17Z)/20:5(5Z,8Z,11Z,14Z,17Z)) => DG(20:5(5Z,8Z,11Z,14Z,17Z)/20:5(5Z,8Z,11Z,14Z,17Z)/0:0) + Phosphate; enzyme: Phosphatidate phosphatase LPIN1 (Lpin1)
6. Docosanoyl-CoA + DG(20:5(5Z,8Z,11Z,14Z,17Z)/20:5(5Z,8Z,11Z,14Z,17Z)/0:0) => Coenzyme A + TG(20:5(5Z,8Z,11Z,14Z,17Z)/20:5(5Z,8Z,11Z,14Z,17Z)/22:0); enzyme: Diacylglycerol O-acyltransferase 1 (Dgat1)

Linked pathways:
Glycolysis via Dihydroxyacetone phosphate

Proteins:
Diacylglycerol O-acyltransferase 1 (Dgat1, Q9Z2A7); Glycerol-3-phosphate acyltransferase 1, mitochondrial (Gpam, Q61586); Phosphatidate phosphatase LPIN1 (Lpin1, Q91ZP3); 1-acyl-sn-glycerol-3-phosphate acyltransferase beta (Agpat2, Q8K3K7); Glycerol-3-phosphate dehydrogenase [NAD(+)], cytoplasmic (Gpd1, P13707)

Metabolites:
Coenzyme A; DG(20:5(5Z,8Z,11Z,14Z,17Z)/20:5(5Z,8Z,11Z,14Z,17Z)/0:0); Dihydroxyacetone phosphate; Docosanoyl-CoA; Eicosapentaenoyl-CoA; Glycerol 3-phosphate; Hydrogen Ion; LPA(20:5(5Z,8Z,11Z,14Z,17Z)/0:0); NAD; NADH; PA(20:5(5Z,8Z,11Z,14Z,17Z)/20:5(5Z,8Z,11Z,14Z,17Z)); Phosphate; TG(20:5(5Z,8Z,11Z,14Z,17Z)/20:5(5Z,8Z,11Z,14Z,17Z)/22:0); Water

References:
PMID 8944226